676.375 (emmamglass/ProbioticsAndWomensHealth): Carbon fixation in photosynthetic organisms
Organism: Vibrio fluvialis
3 reactions and 5 genes.
The model file names no subsystems; reactions are grouped by the subsystem or pathway that their identifiers have in BiGG, VMH, KEGG or MetaCyc, so a group may be only a fragment of its pathway.
Identifiers like vfu:vfu_A00649 are KEGG genes, often of other species, which seem to stand in for this genome's matching genes.

1. 5-phosphoribulose kinase (rxn38263_c), EC 2.7.1.19
   D-Ribulose5-phosphate + ATP ⇌ ADP + D-Ribulose 1,5-bisphosphate + H+  (cytosol)
   Genes: vfu:vfu_A00649

2. Transketolase, Putative (rxn31366_c), EC 2.2.1.1
   D-fructose-6-phosphate + Glyceraldehyde3-phosphate ⇌ D-Xylulose5-phosphate + D-Erythrose4-phosphate  (cytosol)
   Genes: apv:Apar_0129 or vfl:AL536_03060 or vfl:AL536_18400

3. Sedoheptulose 1,7-Bisphosphate D-Glyceraldehyde-3-Phosphate-Lyase (rxn31868_c), EC 4.1.2.-, 4.1.2.13
   Glycerone-phosphate + D-Erythrose4-phosphate ⇌ Sedoheptulose 1,7-bisphosphate  (cytosol)
   Genes: vfl:AL536_18375

Genes: vfu:vfu_A00649, vfl:AL536_18375, apv:Apar_0129, vfl:AL536_03060, vfl:AL536_18400